AGORA2 Staphylococcus aureus subsp aureus CIGC348: Transport, extracellular (part 2 of 2)
Organism: Staphylococcus aureus subsp aureus CIGC348
184 reactions and 146 genes.

reaction | equation | compartment | EC | gene rule | PMID
Glycyl-L-phenylalanine transport via ABC system | ATP [cytosol] + Glycylphenylalanine [extracellular space] + H2O [cytosol] -> ADP [cytosol] + Glycylphenylalanine [cytosol] + H+ [cytosol] + phosphate [cytosol] | several | - | (DH48_RS12260 or DH48_RS12280) or (DH48_RS12290 or DH48_RS12250) or (DH48_RS12275 or DH48_RS12255) or DH48_RS05875 or (DH48_RS12270 or DH48_RS08180 or DH48_RS12265) | -
Glycyl-L-proline transport via ABC system | ATP [cytosol] + Glycylproline [extracellular space] + H2O [cytosol] -> ADP [cytosol] + Glycylproline [cytosol] + H+ [cytosol] + phosphate [cytosol] | several | - | (DH48_RS12260 or DH48_RS12280) or (DH48_RS12290 or DH48_RS12250) or (DH48_RS12275 or DH48_RS12255) or DH48_RS05875 or (DH48_RS12265 or DH48_RS08180 or DH48_RS12270) | -
Glycyl-L-tyrosine transport via ABC system | ATP [cytosol] + Glycyl-L-tyrosine [extracellular space] + H2O [cytosol] -> ADP [cytosol] + Glycyl-L-tyrosine [cytosol] + H+ [cytosol] + phosphate [cytosol] | several | - | (DH48_RS12260 or DH48_RS12280) or (DH48_RS12290 or DH48_RS12250) or (DH48_RS12275 or DH48_RS12255) or DH48_RS05875 or (DH48_RS08180 or DH48_RS12265 or DH48_RS12270) | -
Glycine Reversible Transport via Proton Symport | Glycine [extracellular space] + H+ [extracellular space] <-> Glycine [cytosol] + H+ [cytosol] | several | - | 931458.3.2466_7.peg or 931458.3.269_7.peg | -
H2O Transport via Diffusion | H2O [extracellular space] <-> H2O [cytosol] | several | - | - | -
h2s transport (diffusion) | Hydrogen sulfide [extracellular space] <-> Hydrogen sulfide [cytosol] | several | - | - | -
Heme transport via ABC system | ATP [cytosol] + H2O [cytosol] + Protoheme [extracellular space] -> ADP [cytosol] + H+ [cytosol] + Protoheme [cytosol] + phosphate [cytosol] | several | 3.6.3.41 | DH48_RS04460 and DH48_RS04465 and (DH48_RS12485 or DH48_RS04470 or DH48_RS07600) | -
Mercury (Hg+2) ABC transporter | ATP [cytosol] + H2O [cytosol] + Hg2+ [cytosol] -> ADP [cytosol] + H+ [cytosol] + Hg2+ [extracellular space] + phosphate [cytosol] | several | - | DH48_RS06295 | -
Transport of L-Histidine by Y+ Transporter | L-histidine [cytosol] <-> L-histidine [extracellular space] | several | - | 931458.3.149_16.peg | -
L-isoleucine reversible transport via proton symport | H+ [extracellular space] + L-isoleucine [extracellular space] <-> H+ [cytosol] + L-isoleucine [cytosol] | several | - | DH48_RS08525 or DH48_RS15385 or DH48_RS07940 | -
Transport of L-Isoleucine  via Sodium Symport | L-isoleucine [extracellular space] + Sodium [extracellular space] -> L-isoleucine [cytosol] + Sodium [cytosol] | several | - | 931458.3.2225_27.peg | -
Inosine Transport in via Proton Symport, Reversible | H+ [extracellular space] + Inosine [extracellular space] <-> H+ [cytosol] + Inosine [cytosol] | several | - | DH48_RS09830 | -
Lactose transport via PEP:Pyr PTS | Lactose [extracellular space] + Phosphoenolpyruvate [cytosol] -> Lactose 6-phosphate [cytosol] + Pyruvate [cytosol] | several | 2.8.3.1 | DH48_RS04535 or DH48_RS04540 or DH48_RS04535 | -
L-leucine reversible transport via proton symport | H+ [extracellular space] + L-leucine [extracellular space] <-> H+ [cytosol] + L-leucine [cytosol] | several | - | DH48_RS08525 or DH48_RS15385 or DH48_RS07940 | -
Transport of L-Leucine via Sodium Symport | L-leucine [extracellular space] + Sodium [extracellular space] -> L-leucine [cytosol] + Sodium [cytosol] | several | - | 931458.3.2225_27.peg | -
L-lysine transport out via proton antiport (cytoplasm to extracellular) | H+ [extracellular space] + L-lysine [cytosol] -> H+ [cytosol] + L-lysine [extracellular space] | several | - | DH48_RS11475 | -
L-Lactate Reversible Transport via Proton Symport | H+ [extracellular space] + L-lactate [extracellular space] <-> H+ [cytosol] + L-lactate [cytosol] | several | - | DH48_RS05385 or DH48_RS07575 | -
na1[c]/malate symporter | L-malate [extracellular space] + Sodium [extracellular space] <-> L-malate [cytosol] + Sodium [cytosol] | several | - | DH48_RS06975 | -
L-malate reversible transport via proton symport | H+ [extracellular space] + L-malate [extracellular space] <-> H+ [cytosol] + L-malate [cytosol] | several | - | DH48_RS06975 | -
maltohexaose transport via ABC system | ATP [cytosol] + H2O [cytosol] + Maltohexaose [extracellular space] -> ADP [cytosol] + H+ [cytosol] + Maltohexaose [cytosol] + phosphate [cytosol] | several | - | DH48_RS08075 or DH48_RS08080 or DH48_RS08065 or DH48_RS08070 | -
Maltotriose transport via ABC system | ATP [cytosol] + H2O [cytosol] + maltotriose [extracellular space] -> ADP [cytosol] + H+ [cytosol] + maltotriose [cytosol] + phosphate [cytosol] | several | 3.6.3 | DH48_RS08080 and DH48_RS08065 and DH48_RS08070 and DH48_RS08075 | -
maltose transport via ABC system | ATP [cytosol] + H2O [cytosol] + Maltose [extracellular space] -> ADP [cytosol] + H+ [cytosol] + Maltose [cytosol] + phosphate [cytosol] | several | 3.6.3.19 | DH48_RS08065 or DH48_RS08065 or (DH48_RS08070 and DH48_RS08075 and DH48_RS08080) | -
maltose transport via PEP:Pyr PTS | Maltose [extracellular space] + Phosphoenolpyruvate [cytosol] -> Maltose 6-phosphate [cytosol] + Pyruvate [cytosol] | several | - | DH48_RS08205 and unknown gene and DH48_RS12710 and DH48_RS08205 | -
Mannose-6-phosphate transport via phosphate antiport | D-Mannose 6-phosphate [extracellular space] + 2 phosphate [cytosol] -> D-Mannose 6-phosphate [cytosol] + 2 phosphate [extracellular space] | several | - | DH48_RS08105 | -
mannose transport via ABC transporter | ATP [cytosol] + H2O [cytosol] + D-Mannose [extracellular space] -> ADP [cytosol] + H+ [cytosol] + D-Mannose [cytosol] + phosphate [cytosol] | several | - | - | -
D-mannose transport via PEP:Pyr PTS | D-Mannose [extracellular space] + Phosphoenolpyruvate [cytosol] -> D-Mannose 6-phosphate [cytosol] + Pyruvate [cytosol] | several | - | unknown gene and DH48_RS06715 and DH48_RS12710 and DH48_RS06715 and DH48_RS06715 | -
L-methionyl-L-alanine transport via ABC system | ATP [cytosol] + H2O [cytosol] + L-methionyl-L-alanine [extracellular space] -> ADP [cytosol] + H+ [cytosol] + L-methionyl-L-alanine [cytosol] + phosphate [cytosol] | several | - | (DH48_RS12280 or DH48_RS12260) or (DH48_RS12290 or DH48_RS12250) or (DH48_RS12255 or DH48_RS12275) or DH48_RS05875 or (DH48_RS12265 or DH48_RS08180 or DH48_RS12270) | -
D-methionine transport via ABC system | ATP [cytosol] + H2O [cytosol] + D-Methionine [extracellular space] -> ADP [cytosol] + H+ [cytosol] + D-Methionine [cytosol] + phosphate [cytosol] | several | - | (DH48_RS09470 or DH48_RS11545) and unknown gene and (DH48_RS11540 or DH48_RS09465) | -
L-methionine S-oxide transport via ABC system | ATP [cytosol] + H2O [cytosol] + L-Methionine Sulfoxide [extracellular space] -> ADP [cytosol] + H+ [cytosol] + L-Methionine Sulfoxide [cytosol] + phosphate [cytosol] | several | - | unknown gene and (DH48_RS09465 or DH48_RS11540) and (DH48_RS11545 or DH48_RS09470) | -
L-methionine R-oxide transport via ABC system | ATP [cytosol] + H2O [cytosol] + L-methionine-R-sulfoxide [extracellular space] -> ADP [cytosol] + H+ [cytosol] + L-methionine-R-sulfoxide [cytosol] + phosphate [cytosol] | several | - | (DH48_RS09470 or DH48_RS11545) and (DH48_RS11540 or DH48_RS09465) and unknown gene | -
L-methionine transport via ABC system | ATP [cytosol] + H2O [cytosol] + L-methionine [extracellular space] -> ADP [cytosol] + H+ [cytosol] + L-methionine [cytosol] + phosphate [cytosol] | several | - | 931458.3.1034_23.peg or 931458.3.1443_23.peg or 931458.3.509_28.peg or 931458.3.511_26.peg | -
L-methionine reversible transport via proton symport | H+ [extracellular space] + L-methionine [extracellular space] <-> H+ [cytosol] + L-methionine [cytosol] | several | - | 931458.3.159.peg | -
Menaquinone Secretion/ Uptake (Menaquinone 8) | Menaquinone 8 [cytosol] <-> Menaquinone 8 [extracellular space] | several | - | - | -
mannitol transport via PEP:Pyr PTS | D-Mannitol [extracellular space] + Phosphoenolpyruvate [cytosol] -> D-Mannitol 1-phosphate [cytosol] + Pyruvate [cytosol] | several | - | DH48_RS12710 and unknown gene and DH48_RS17910 and DH48_RS17910 and DH48_RS17920 | -
manganese transport via ABC system | ATP [cytosol] + H2O [cytosol] + Mn2+ [extracellular space] -> ADP [cytosol] + H+ [cytosol] + Mn2+ [cytosol] + phosphate [cytosol] | several | 3.6.3.35 | DH48_RS10370 and DH48_RS10375 and unknown gene and DH48_RS10365 | -
manganese transport in via proton symport | H+ [extracellular space] + Mn2+ [extracellular space] -> H+ [cytosol] + Mn2+ [cytosol] | several | - | DH48_RS12820 | -
Menaquinone 7 secretion | Menaquinone 7 [cytosol] -> Menaquinone 7 [extracellular space] | several | - | - | -
Nicotinic acid transport by proton symport reversible | H+ [cytosol] + Nicotinate [cytosol] <-> H+ [extracellular space] + Nicotinate [extracellular space] | several | - | - | -
sodium transport out via proton antiport | H+ [extracellular space] + Sodium [cytosol] -> H+ [cytosol] + Sodium [extracellular space] | several | - | (DH48_RS05735 or DH48_RS12360 or DH48_RS10355) or (DH48_RS05065 and (DH48_RS12360 or DH48_RS05735 or DH48_RS10355)) | -
Nicotinamide transport by proton symport reversible | H+ [cytosol] + Nicotinamide [cytosol] <-> H+ [extracellular space] + Nicotinamide [extracellular space] | several | - | - | -
Transport of Ammonium ion | Ammonium [extracellular space] <-> Ammonium [cytosol] | several | 3.2.1.18 | - | -
nickel transport via ABC system | ATP [cytosol] + H2O [cytosol] + nickel [extracellular space] -> ADP [cytosol] + H+ [cytosol] + nickel [cytosol] + phosphate [cytosol] | several | 3.6.3.24 | DH48_RS06990 | -
nitrate transport in via proton symport | H+ [extracellular space] + Nitrate [extracellular space] -> H+ [cytosol] + Nitrate [cytosol] | several | - | DH48_RS05490 | -
nitrate transport in via nitrite antiport | Nitrite [cytosol] + Nitrate [extracellular space] -> Nitrite [extracellular space] + Nitrate [cytosol] | several | - | 931458.3.221_15.peg | -
O2 transport in via diffusion | O2 [extracellular space] -> O2 [cytosol] | several | - | - | -
Lead (Pb+2) ABC transporter | ATP [cytosol] + H2O [cytosol] + Lead [cytosol] -> ADP [cytosol] + H+ [cytosol] + Lead [extracellular space] + phosphate [cytosol] | several | - | DH48_RS06295 | -
pimelate transport via diffusion, reversible | Pimelate [extracellular space] <-> Pimelate [cytosol] | several | - | - | -
phosphate transport via ABC system | ATP [cytosol] + H2O [cytosol] + phosphate [extracellular space] -> ADP [cytosol] + H+ [cytosol] + 2 phosphate [cytosol] | several | 3.6.3.27 | DH48_RS15285 and DH48_RS15295 and DH48_RS15290 and DH48_RS15300 | -
PIt6b irreversible | H+ [extracellular space] + phosphate [extracellular space] -> H+ [cytosol] + phosphate [cytosol] | several | - | DH48_RS10530 | -
PIt7ir | 3 Sodium [extracellular space] + phosphate [extracellular space] -> 3 Sodium [cytosol] + phosphate [cytosol] | several | - | DH48_RS07550 | -
Pantothenate sodium symporter | Sodium [extracellular space] + (R)-Pantothenate [extracellular space] -> Sodium [cytosol] + (R)-Pantothenate [cytosol] | several | - | 931458.3.1885_1.peg | -
Diphosphate export via proton symport | H+ [cytosol] + Diphosphate [cytosol] -> H+ [extracellular space] + Diphosphate [extracellular space] | several | - | DH48_RS10530 | -
Transport of Proline via Pat4 | L-proline [extracellular space] <-> L-proline [cytosol] | several | - | DH48_RS10085 | -
L proline transport in via proton symport | H+ [extracellular space] + L-proline [extracellular space] -> H+ [cytosol] + L-proline [cytosol] | several | - | DH48_RS10085 | -
Na+/Proline-L Symporter | Sodium [extracellular space] + L-proline [extracellular space] -> Sodium [cytosol] + L-proline [cytosol] | several | - | DH48_RS13715 | -
Putrescine-ABC transport | ATP [cytosol] + H2O [cytosol] + Putrescine [extracellular space] -> ADP [cytosol] + H+ [cytosol] + phosphate [cytosol] + Putrescine [cytosol] | several | 3.6.3.31 | DH48_RS12800 and unknown genes and DH48_RS12790 and DH48_RS12805 and unknown gene and DH48_RS12795 | -
riboflavin transport in via proton symport reversible | H+ [extracellular space] + Riboflavin [extracellular space] <-> H+ [cytosol] + Riboflavin [cytosol] | several | - | DH48_RS15755 | -
salicin transport via PEP:Pyr PTS | Phosphoenolpyruvate [cytosol] + Salicin [extracellular space] -> Pyruvate [cytosol] + Salicin 6-phosphate [cytosol] | several | - | unknown genes and DH48_RS12710 and unknown gene | -
D sorbitol transport via PEPPyr PTS | Phosphoenolpyruvate [cytosol] + D-glucitol [extracellular space] -> Pyruvate [cytosol] + D-Sorbitol 6-phosphate [cytosol] | several | - | unknown genes and DH48_RS12710 and unknown genes | -
L-serine reversible transport via proton symport | H+ [extracellular space] + L-serine [extracellular space] <-> H+ [cytosol] + L-serine [cytosol] | several | - | DH48_RS05730 or DH48_RS16520 | -
Siroheme transport via ABC system | ATP [cytosol] + H2O [cytosol] + Siroheme [extracellular space] -> ADP [cytosol] + H+ [cytosol] + phosphate [cytosol] + Siroheme [cytosol] | several | - | - | -
sulfate transport in via proton symport | H+ [extracellular space] + sulfate [extracellular space] <-> H+ [cytosol] + sulfate [cytosol] | several | - | - | -
spermidine transport via ABC system | ATP [cytosol] + H2O [cytosol] + Spermidine [extracellular space] -> ADP [cytosol] + H+ [cytosol] + phosphate [cytosol] + Spermidine [cytosol] | several | 3.6.3.31 | unknown gene and DH48_RS12800 and unknown genes and DH48_RS12805 and DH48_RS12795 and DH48_RS12790 | -
succinate transport via proton symport | H+ [extracellular space] + Succinate [extracellular space] <-> H+ [cytosol] + Succinate [cytosol] | several | - | - | -
sucrose transport via PEP:Pyr PTS | Phosphoenolpyruvate [cytosol] + Sucrose [extracellular space] -> Pyruvate [cytosol] + Sucrose 6-phosphate [cytosol] | several | 2.7.1.69 | DH48_RS05445 and unknown gene and DH48_RS12710 and DH48_RS05445 | -
Thymidine Transport in via Proton Symport Reversible | H+ [extracellular space] + Thymidine [extracellular space] <-> H+ [cytosol] + Thymidine [cytosol] | several | - | DH48_RS09830 | -
Thymidine Transport in via Sodium Symport | Sodium [extracellular space] + Thymidine [extracellular space] -> Sodium [cytosol] + Thymidine [cytosol] | several | - | DH48_RS08560 | -
thiamine transport via ABC system | ATP [cytosol] + H2O [cytosol] + Thiamin [extracellular space] -> ADP [cytosol] + H+ [cytosol] + phosphate [cytosol] + Thiamin [cytosol] | several | - | - | -
Thiamine Transprot (Passive - Red Blood Cell) | Thiamin [extracellular space] <-> Thiamin [cytosol] | several | - | - | -
Trimethylamine N-oxide transport via proton symport, reversible | H+ [extracellular space] + Trimethylamine N-oxide [extracellular space] <-> H+ [cytosol] + Trimethylamine N-oxide [cytosol] | several | - | - | -
Trimethylamine transport via proton symport, reversible | H+ [extracellular space] + trimethylamine [extracellular space] <-> H+ [cytosol] + trimethylamine [cytosol] | several | - | - | -
trehalose transport via PEP:Pyr PTS | Phosphoenolpyruvate [cytosol] + Trehalose [extracellular space] -> Pyruvate [cytosol] + alpha,alpha-Trehalose 6-phosphate [cytosol] | several | 2.7.1.69 | DH48_RS12710 and unknown gene and DH48_RS09525 and DH48_RS09525 | -
uracil transport in via proton symport | H+ [extracellular space] + uracil [extracellular space] -> H+ [cytosol] + uracil [cytosol] | several | - | DH48_RS14365 | -
Urea Transport via Facilitate Diffusion | Urea [extracellular space] <-> Urea [cytosol] | several | - | DH48_RS05000 | -
Uridine Transport in via Proton Symport Reversible | H+ [extracellular space] + Uridine [extracellular space] <-> H+ [cytosol] + Uridine [cytosol] | several | - | DH48_RS09830 | -
Uridine Transport in via Sodium Symport | Sodium [extracellular space] + Uridine [extracellular space] -> Sodium [cytosol] + Uridine [cytosol] | several | - | DH48_RS08560 | -
L-valine reversible transport via proton symport | H+ [extracellular space] + L-valine [extracellular space] <-> H+ [cytosol] + L-valine [cytosol] | several | - | DH48_RS07940 or DH48_RS08525 or DH48_RS15385 | -
L-Valine Transport in via Sodium Symport | Sodium [extracellular space] + L-valine [extracellular space] -> Sodium [cytosol] + L-valine [cytosol] | several | - | 931458.3.2225_27.peg | -
xanthine transport in via proton symport | H+ [extracellular space] + Xanthine [extracellular space] -> H+ [cytosol] + Xanthine [cytosol] | several | - | 931458.3.987.peg | -
zinc transport via ABC system | ATP [cytosol] + H2O [cytosol] + Zinc [extracellular space] -> ADP [cytosol] + H+ [cytosol] + phosphate [cytosol] + Zinc [cytosol] | several | 3.6.3.5 | DH48_RS16095 and unknown gene and DH48_RS16100 | -
Major Facilitator (Mfs) Tcdb:2.A.18.6.3 | L-glutamate [extracellular space] + Sodium [extracellular space] -> L-glutamate [cytosol] + Sodium [cytosol] | several | - | DH48_RS05275 | -
Free Diffusion | formaldehyde [extracellular space] <-> formaldehyde [cytosol] | several | - | - | -
Major Facilitator(MFS) TCDB:2.A.1.14.6 | Chloride [extracellular space] <-> Chloride [cytosol] | several | - | - | -
Adenosylcobalamin transport via ABC system | Adenosylcobalamin [extracellular space] + ATP [cytosol] + H2O [cytosol] -> Adenosylcobalamin [cytosol] + ADP [cytosol] + H+ [cytosol] + phosphate [cytosol] | several | - | 931458.3.1183_55.peg or 931458.3.12_55.peg | -
Release of B12 by SIMPle Diffusion | Adenosylcobalamin [cytosol] -> Adenosylcobalamin [extracellular space] | several | - | - | -
Cob(1)alamin transport via ABC system | ATP [cytosol] + Cob(I)alamin [extracellular space] + H2O [cytosol] -> ADP [cytosol] + Cob(I)alamin [cytosol] + H+ [cytosol] + phosphate [cytosol] | several | 3.6.3.33 | - | -
Cobalamin secretion | Cob(I)alamin [cytosol] -> Cob(I)alamin [extracellular space] | several | - | - | -
Copper transport via ABC system | ATP [cytosol] + Cu2+ [extracellular space] + H2O [cytosol] -> ADP [cytosol] + Cu2+ [cytosol] + H+ [cytosol] + phosphate [cytosol] | several | 3.6.3.4 | DH48_RS06295 | -
Copper export via ATPase | ATP [cytosol] + Cu2+ [cytosol] + H2O [cytosol] -> ADP [cytosol] + Cu2+ [extracellular space] + H+ [cytosol] + phosphate [cytosol] | several | 3.6.3, 3.6.3.4 | DH48_RS06295 | -
H+/K+ Gastric/Non-Gastric P-ATPase And ABC ATPase | ATP [cytosol] + H2O [cytosol] + potassium [extracellular space] -> ADP [cytosol] + H+ [extracellular space] + potassium [cytosol] + phosphate [cytosol] | several | 3.6.3.10, 3.6.3.12 | (DH48_RS07405 or DH48_RS17540) or (DH48_RS17545 or DH48_RS07400) or (DH48_RS07410 or DH48_RS17535) | -
potassium transport via uniport reversible (facilitated diffusion) | potassium [extracellular space] <-> potassium [cytosol] | several | - | - | -
potassium proton antiporter irreversible | H+ [extracellular space] + potassium [cytosol] -> H+ [cytosol] + potassium [extracellular space] | several | - | DH48_RS12730 | -
ammonium transport out via K+ antiport | potassium [cytosol] + Ammonium [extracellular space] -> potassium [extracellular space] + Ammonium [cytosol] | several | - | DH48_RS13085 | -
magnesium transport via ABC system | ATP [cytosol] + H2O [cytosol] + magnesium [extracellular space] -> ADP [cytosol] + H+ [cytosol] + magnesium [cytosol] + phosphate [cytosol] | several | 3.6.3.2 | - | -
magnesium transport in/out via permease (no H+) | magnesium [cytosol] <-> magnesium [extracellular space] | several | - | DH48_RS05440 or DH48_RS05285 | -
D-ribose transport out via ABC system | ATP [cytosol] + H2O [cytosol] + D-ribose [cytosol] -> ADP [cytosol] + H+ [cytosol] + phosphate [cytosol] + D-ribose [extracellular space] | several | - | unknown genes and DH48_RS08340 | -
D-ribose transport via ABC system | ATP [cytosol] + H2O [cytosol] + D-ribose [extracellular space] -> ADP [cytosol] + H+ [cytosol] + phosphate [cytosol] + D-ribose [cytosol] | several | 3.6.3.17 | (DH48_RS08340 and unknown genes or DH48_RS08345 | -